bin_001 (David-Lee86/min-com-choc): cardiolipin biosynthesis I
Organism: an organism or community that the file does not name
3 reactions and 1 gene.

- a CDP-diacylglycerol + sn-glycerol 3-phosphate -> CMP + a phosphatidylglycerophosphate + H+ in the cytosol. 3-phosphatidyl-1'-glycerol-3'-phosphate synthase, encoded by bin_001_contig8_58648_59256_+.
- a phosphatidylglycerophosphate + H2O -> a phosphatidylglycerol + phosphate in the cytosol. PGP phosphatase, no gene assigned.
- 2 a phosphatidylglycerol -> a cardiolipin + glycerol in the cytosol. CARDIOLIPSYN-RXN, encoded by bin_001_contig8_58648_59256_+.